Citric Acid Cycle in Escherichia coli str. K-12 substr. MG1655
Subsystem of ReBMGly (HelgeMonsson/MasterThesis), a genome-scale metabolic model of Escherichia coli str. K-12 substr. MG1655. It holds 14 reactions and 22 genes.
The model file names no subsystems; reactions are grouped by the subsystem or pathway that their identifiers have in BiGG, VMH, KEGG or MetaCyc, so a group may be only a fragment of its pathway.

- 2-Demethylmenaquinol 8 + Fumarate => 2-Demethylmenaquinone 8 + Succinate in the cytosol. Fumarate reductase (EC 1.3.99.1), encoded by frdC [b4152] and frdD [b4151] and frdB [b4153] and frdA [b4154].
- ATP + CoA + Succinate <=> ADP + Phosphate + Succinyl-CoA in the cytosol. Succinyl-CoA synthetase (ADP-forming) (EC 6.2.1.5), encoded by sucD [b0729] and sucC [b0728].
- Fumarate + H2O <=> L-Malate in the cytosol. Fumarase (EC 4.2.1.2), encoded by fumA [b1612] or fumB [b4122] or fumC [b1611].
- L-Malate + NAD+ <=> H+ + NADH + Oxaloacetate in the cytosol. Malate dehydrogenase (EC 1.1.1.299, 1.1.1.37), encoded by mdh [b3236].
- Acetyl-CoA + H2O + Oxaloacetate => Citrate + CoA + H+ in the cytosol. Citrate synthase (EC 2.3.3.1, 2.3.3.16, 2.3.3.3), encoded by gltA [b0720].
- Citrate <=> Cis-Aconitate + H2O in the cytosol. Aconitase (half-reaction A, Citrate hydro-lyase) (EC 4.2.1.3), encoded by acnB [b0118] or acnA [b1276].
- Cis-Aconitate + H2O <=> Isocitrate in the cytosol. Aconitase (half-reaction B, Isocitrate hydro-lyase) (EC 4.2.1.3), encoded by acnB [b0118] or acnA [b1276].
- Isocitrate + NADP+ <=> 2-Oxoglutarate + CO2 + NADPH in the cytosol. Isocitrate dehydrogenase (NADP) (EC 1.1.1.42), encoded by icd [b1136].
- 2-Oxoglutarate + CoA + NAD+ => CO2 + NADH + Succinyl-CoA in the cytosol. 2-Oxogluterate dehydrogenase (EC 1.2.1.52, 1.2.4.2, 1.8.1.4), encoded by sucB [b0727] and lpd [b0116] and sucA [b0726].
- Citrate => Acetate + Oxaloacetate in the cytosol. Citrate lyase (EC 4.1.3.6), encoded by citX [b0614] and citD [b0617] and citE [b0616] and citF [b0615].
- L-Malate + Ubiquinone-8 => Oxaloacetate + Ubiquinol-8 in the cytosol. Malate dehydrogenase (ubiquinone 8 as acceptor), encoded by mqo [b2210].
- L-Malate + Menaquinone 8 => Menaquinol 8 + Oxaloacetate in the cytosol. Malate dehydrogenase (menaquinone 8 as acceptor), encoded by mqo [b2210].
- Fumarate + Menaquinol 8 => Menaquinone 8 + Succinate in the cytosol. Fumarate reductase, encoded by frdC [b4152] and frdD [b4151] and frdB [b4153] and frdA [b4154].
- L-Malate + O2 => Hydrogen peroxide + Oxaloacetate in the cytosol. Malate oxidase (EC 1.1.5.4), no gene assigned.